OptFlux repository model iJN746: Valine, leucine and isoleucine degradation
Organism: Pseudomonas putida KT2440
18 reactions and 9 genes.

reaction | equation | compartment | EC | gene rule | PMID
isoleucine transaminase | 2-Oxoglutarate + L-Isoleucine <=> (S)-3-Methyl-2-oxopentanoate + L-Glutamate | cytoplasm | 2.6.1.42 | PP_3511 | -
2-oxoisovalerate dehydrogenase (acylating; 3-methyl-2-oxopentanoate) | (S)-3-Methyl-2-oxopentanoate + CoA + NAD+ => 2-Methylbutanoyl-CoA + CO2 + NADH | cytoplasm | 1.2.1, 1.2.1.25 | (PP_4401 and PP_4402) and PP_4403 and PP_4404 | -
acyl-CoA dehydrogenase 2-Methyl-butanoyl-CoA | 2-Methylbutanoyl-CoA + FAD => trans-2-Methylbut-2-enoyl-CoA + FADH2 | cytoplasm | 1.3.99.3 | - | -
2-Methylprop-2-enoyl-CoA (2-Methylbut-2-enoyl-CoA) | trans-2-Methylbut-2-enoyl-CoA + H2O => (S)-3-Hydroxy-2-methylbutyryl-CoA | cytoplasm | 4.2.1.17 | - | -
3-hydroxyacyl-CoA dehydrogenase (2-Methylacetoacetyl-CoA) | (S)-3-Hydroxy-2-methylbutyryl-CoA + NAD+ <=> 2-Methyl-3-acetoacetyl-CoA + H+ + NADH | cytoplasm | 1.1.1.178, 1.1.1.35 | - | -
2-Methylacetyl-CoA thiolase | 2-Methyl-3-acetoacetyl-CoA + CoA => Acetyl-CoA + Propanoyl-CoA | cytoplasm | 2.3.1.16, 2.3.1.9 | - | -
leucine transaminase | 2-Oxoglutarate + L-Leucine <=> 4-Methyl-2-oxopentanoate + L-Glutamate | cytoplasm | 2.6.1.42, 2.6.1.6, 2.6.1.67 | PP_3511 | -
2-oxoisovalerate dehydrogenase (acylating; 4-methyl-2-oxopentaoate) | 4-Methyl-2-oxopentanoate + CoA + NAD+ <=> CO2 + Isovaleryl-CoA + NADH | cytoplasm | - | (PP_4401 and PP_4402) and PP_4403 and PP_4404 | -
3-Methylbutanoyl-CoA:(acceptor) 2,3-oxidoreductase | FAD + Isovaleryl-CoA => 3-Methylbut-2-enoyl-CoA + FADH2 | cytoplasm | 1.3.8.4, 1.3.8.7, 1.3.99.10 | PP_4064 | -
methylcrotonoyl-CoA carboxylase | 3-Methylbut-2-enoyl-CoA + ATP + Bicarbonate => 3-Methylglutaconyl-CoA + ADP + H+ + Phosphate | cytoplasm | 6.4.1.4 | - | -
methylglutaconyl-CoA hydratase | 3-Methylglutaconyl-CoA + H2O => Hydroxymethylglutaryl-CoA | cytoplasm | 4.2.1.18 | - | -
valine transaminase | 2-Oxoglutarate + L-Valine <=> 3-Methyl-2-oxobutanoate + L-Glutamate | cytoplasm | 2.6.1.42, 2.6.1.6 | PP_3511 | -
2-oxoisovalerate dehydrogenase (acylating; 3-methyl-2-oxobutanoate) | 3-Methyl-2-oxobutanoate + CoA + NAD+ => CO2 + Isobutyryl-CoA + NADH | cytoplasm | 1.2.1.25 | (PP_4401 and PP_4402) and PP_4403 and PP_4404 | -
acyl-CoA dehydrogenase (Isobutiryl-CoA) | 2 Isobutyryl-CoA + O2 => 2 2-Methylprop-2-enoyl-CoA + 2 H2O | cytoplasm | 1.3.99.2 | - | -
3-hydroxyacyl-CoA dehydratase (3-hydroxyisobutyryl-CoA) (mitochondria) | 2-Methylprop-2-enoyl-CoA + H2O => (S)-3-Hydroxyisobutyryl-CoA | cytoplasm | 4.2.1.17 | - | -
3-hydroxyisobutyryl-CoA hydrolase, mitochondrial | (S)-3-Hydroxyisobutyryl-CoA + H2O => 3-Hydroxy-2-methylpropanoate + CoA + H+ | cytoplasm | 3.1.2.4 | - | -
3-hydroxyisobutyrate dehydrogenase | 3-Hydroxy-2-methylpropanoate + NAD+ => H+ + (S)-Methylmalonate semialdehyde + NADH | cytoplasm | 1.1.1.35 | PP_4666 | -
(S)-Methylmalonate semialdehyde:NAD+ oxidoreductase (CoA-propanoylating) | CoA + (S)-Methylmalonate semialdehyde + NAD+ => CO2 + NADH + Propanoyl-CoA | cytoplasm | 1.2.1.27 | PP_0597 or PP_4667 | -